Leaf41 (apachecolab/GEM-Generation-Pipeline): G (part 2 of 5)
Organism: an organism or community that the file does not name
812 reactions and 321 genes.

160. Gly-Try aminopeptidase (GLYTYRAP)
   Gly-Tyr + H_2O <-> Glycine + H+ + L-Tyrosine  (cytosol)
   Genes: WP_056851112.1

161. L Phenylalanine tetrahydrobiopterinoxygen oxidoreductase  Tetrahydromonapterin (PHETHPTOX3)
   O_2 + L-Phenylalanine + Tetrahydromonapterin -> Dihydromonapterin + H_2O + L-Tyrosine  (cytosol)
   Genes: WP_056851372.1

162. Dihydromonapterin reductase (DHMPTRx)
   Dihydromonapterin + H+ + NADH -> NAD+ + Tetrahydromonapterin  (cytosol)
   Genes: WP_056848465.1

163. Aminopeptidase (AMPEP18)
   H_2O + Serine-glutamine-glycine tripeptide -> L-Glutamate + Glycine + L-Serine  (cytosol)
   Genes: WP_056851112.1

164. L-serine dehydrogenase (LSERDHr), EC 1.1.1.276
   NADP+ + L-Serine <-> 2-Aminomalonate semialdehyde + H+ + NADPH  (cytosol)
   Genes: WP_056850242.1 or WP_056851828.1

165. D-serine dehydrogenase (DSERDHr)
   NADP+ + D-Serine <-> 2-Aminomalonate semialdehyde + H+ + NADPH  (cytosol)
   Genes: WP_056851828.1

166. L-serine deaminase (SERD_L), EC 4.3.1.15, 4.3.1.17, 4.3.1.19
   L-Serine -> Ammonium + Pyruvate  (cytosol)
   Genes: WP_056850686.1

167. Acylphosphatase (C12:0) (APH120)
   Dodecanoly-phosphate (n-C12:0) + H_2O -> Dodecanoate (n-C12:0) + 2 H+ + Phosphate  (cytosol)

168. 2-acyl-glycerophospho-glycerol acyltransferase (n-C12:0) (2AGPGAT120)
   2-Acyl-sn-glycero-3-phosphoglycerol (n-C12:0) + ATP + Dodecanoate (n-C12:0) -> AMP + Phosphatidylglycerol (didodecanoyl, n-C12:0) + Diphosphate  (cytosol)

169. Phosphatidylglycerol transport via ABC system (n-C12:0, periplasm) (PG120abcpp)
   ATP [cytosol] + H_2O [cytosol] + Phosphatidylglycerol (didodecanoyl, n-C12:0) [cytosol] -> ADP [cytosol] + H+ [cytosol] + Phosphatidylglycerol (didodecanoyl, n-C12:0) [periplasm] + Phosphate [cytosol]
   Genes: WP_056848705.1 or WP_056851117.1 or WP_056851308.1

170. Phospholipase A1 (phosphatidylglycerol, n-C12:0) (periplasm) (PLIPA1G120pp)
   H_2O + Phosphatidylglycerol (didodecanoyl, n-C12:0) -> 2-Acyl-sn-glycero-3-phosphoglycerol (n-C12:0) + Dodecanoate (n-C12:0) + H+  (periplasm)

171. 2-Acyl-sn-glycero-3-phosphoglycerol (n-C12:0) transporter via facilitated diffusion (periplasm) (2AGPG120tipp)
   2-Acyl-sn-glycero-3-phosphoglycerol (n-C12:0) [periplasm] -> 2-Acyl-sn-glycero-3-phosphoglycerol (n-C12:0) [cytosol]

172. Dodecanoate transport via proton symport (DDCAt2pp)
   Dodecanoate (n-C12:0) [periplasm] + H+ [periplasm] -> Dodecanoate (n-C12:0) [cytosol] + H+ [cytosol]

173. Acylphosphatase (C14:1) (APH141)
   H_2O + Tetradecanoyl-phosphate (n-C14:1) -> 2 H+ + Phosphate + Tetradecenoate (n-C14:1)  (cytosol)

174. 2-acyl-glycerophospho-glycerol acyltransferase (n-C14:1) (2AGPGAT141)
   2-Acyl-sn-glycero-3-phosphoglycerol (n-C14:1) + ATP + Tetradecenoate (n-C14:1) -> AMP + Phosphatidylglycerol (ditetradec-7-enoyl, n-C14:1) + Diphosphate  (cytosol)

175. Phosphatidylglycerol transport via ABC system (n-C14:1, periplasm) (PG141abcpp)
   ATP [cytosol] + H_2O [cytosol] + Phosphatidylglycerol (ditetradec-7-enoyl, n-C14:1) [cytosol] -> ADP [cytosol] + H+ [cytosol] + Phosphatidylglycerol (ditetradec-7-enoyl, n-C14:1) [periplasm] + Phosphate [cytosol]
   Genes: WP_056848705.1 or WP_056851117.1 or WP_056851308.1

176. Phospholipase A1 (phosphatidylglycerol, n-C14:1) (periplasm) (PLIPA1G141pp)
   H_2O + Phosphatidylglycerol (ditetradec-7-enoyl, n-C14:1) -> 2-Acyl-sn-glycero-3-phosphoglycerol (n-C14:1) + H+ + Tetradecenoate (n-C14:1)  (periplasm)

177. 2-Acyl-sn-glycero-3-phosphoglycerol (n-C14:1) transporter via facilitated diffusion (periplasm) (2AGPG141tipp)
   2-Acyl-sn-glycero-3-phosphoglycerol (n-C14:1) [periplasm] -> 2-Acyl-sn-glycero-3-phosphoglycerol (n-C14:1) [cytosol]

178. Fatty-acid-CoA ligase (tetradecenoate transport via vectoral Co-A coupling) (FACOAL141t2pp)
   ATP [cytosol] + CoA [cytosol] + H+ [periplasm] + Tetradecenoate (n-C14:1) [periplasm] -> AMP [cytosol] + H+ [cytosol] + Diphosphate [cytosol] + Tetradecenoyl-CoA (n-C14:1CoA) [cytosol]

179. Fatty-acid-CoA thioesterase (tetradecenoate) (FACOAE141)
   H_2O + Tetradecenoyl-CoA (n-C14:1CoA) -> CoA + H+ + Tetradecenoate (n-C14:1)  (cytosol)

180. Acylphosphatase (C16:1) (APH161)
   H_2O + Hexadecanoyl-phosphate (n-C16:1) -> 2 H+ + Hexadecenoate (n-C16:1) + Phosphate  (cytosol)

181. 2-acyl-glycerophospho-glycerol acyltransferase (n-C16:1) (2AGPGAT161)
   2-Acyl-sn-glycero-3-phosphoglycerol (n-C16:1) + ATP + Hexadecenoate (n-C16:1) -> AMP + Phosphatidylglycerol (dihexadec-9-enoyl, n-C16:1) + Diphosphate  (cytosol)

182. Phosphatidylglycerol transport via ABC system (n-C16:1, periplasm) (PG161abcpp)
   ATP [cytosol] + H_2O [cytosol] + Phosphatidylglycerol (dihexadec-9-enoyl, n-C16:1) [cytosol] -> ADP [cytosol] + H+ [cytosol] + Phosphatidylglycerol (dihexadec-9-enoyl, n-C16:1) [periplasm] + Phosphate [cytosol]
   Genes: WP_056848705.1 or WP_056851117.1 or WP_056851308.1

183. Phospholipase A1 (phosphatidylglycerol, n-C16:1) (periplasm) (PLIPA1G161pp)
   H_2O + Phosphatidylglycerol (dihexadec-9-enoyl, n-C16:1) -> 2-Acyl-sn-glycero-3-phosphoglycerol (n-C16:1) + H+ + Hexadecenoate (n-C16:1)  (periplasm)

184. 2-Acyl-sn-glycero-3-phosphoglycerol (n-C16:1) transporter via facilitated diffusion (periplasm) (2AGPG161tipp)
   2-Acyl-sn-glycero-3-phosphoglycerol (n-C16:1) [periplasm] -> 2-Acyl-sn-glycero-3-phosphoglycerol (n-C16:1) [cytosol]

185. Fatty-acid-CoA ligase (hexadecenoate transport via vectoral Co-A coupling) (FACOAL161t2pp)
   ATP [cytosol] + CoA [cytosol] + H+ [periplasm] + Hexadecenoate (n-C16:1) [periplasm] -> AMP [cytosol] + H+ [cytosol] + Hexadecenoyl-CoA (n-C16:1CoA) [cytosol] + Diphosphate [cytosol]

186. Fatty-acid-CoA thioesterase (hexadecenoate) (FACOAE161)
   H_2O + Hexadecenoyl-CoA (n-C16:1CoA) -> CoA + H+ + Hexadecenoate (n-C16:1)  (cytosol)
   Genes: WP_056849543.1

187. Acyl-[acyl-carrier-protein] synthetase  (n-C16:1) (AACPS4)
   Acyl carrier protein + ATP + Hexadecenoate (n-C16:1) -> AMP + Cis-hexadec-9-enoyl-[acyl-carrier protein] (n-C16:1) + Diphosphate  (cytosol)
   Genes: WP_008508386.1

188. Acyl-(acyl carrier protein):phosphate acyltransferase (C16:1) (ACPPAT161)
   H+ + Cis-hexadec-9-enoyl-[acyl-carrier protein] (n-C16:1) + Phosphate -> Acyl carrier protein + Hexadecanoyl-phosphate (n-C16:1)  (cytosol)
   Genes: WP_008508386.1 or WP_056851062.1

189. Acyl-[acyl-carrier-protein] synthetase  (n-C8:0) (AACPS9), EC 6.2.1.
   Acyl carrier protein + ATP + Octanoate (n-C8:0) -> AMP + Octanoyl-ACP (n-C8:0ACP) + Diphosphate  (cytosol)
   Genes: WP_008508386.1

190. FAO11
   ATP + 8 CoA + 6 FAD + 7 H_2O + Hexadecenoate (n-C16:1) + 7 NAD+ -> 8 Acetyl-CoA + AMP + 6 FADH2 + 7 H+ + 7 NADH + Diphosphate  (cytosol)

191. B-ketoacyl synthetase (n-C16:1) (KAS7)
   Acetyl-CoA + 19 H+ + 7 Malonyl CoA + 13 NADPH -> 7 CO_2 + 8 CoA + 6 H_2O + Hexadecenoate (n-C16:1) + 13 NADP+  (cytosol)
   Genes: (WP_056848296.1 and WP_056848729.1 and WP_056850723.1) or (WP_056848296.1 and WP_056848729.1 and WP_056850723.1 and WP_200926436.1)

192. ATP amine hydrolysis (spontaneous) (ATPHs), EC 3.5.4.17, 3.5.4.18
   ATP + H_2O + H+ -> ITP + Ammonium  (cytosol)
   Genes: none (spontaneous)

193. Adentylate kinase (ITP) (ADK4)
   AMP + ITP <-> ADP + IDP  (cytosol)
   Genes: WP_056851595.1

194. ID6P
   D-Fructose 6-phosphate + ITP -> D-Fructose 1,6-bisphosphate + H+ + IDP  (cytosol)
   Genes: WP_056851725.1

195. Nucleoside-triphosphatase (ITP) (NTP10), EC 3.6.1.5
   H_2O + ITP -> H+ + IDP + Phosphate  (cytosol)
   Genes: WP_056851023.1

196. Carnosine transport via ABC system  periplasm (CARNabcpp)
   ATP [cytosol] + L-Carnosine [periplasm] + H_2O [cytosol] -> ADP [cytosol] + L-Carnosine [cytosol] + H+ [cytosol] + Phosphate [cytosol]
   Genes: WP_056851982.1

197. N-carbamoylputrescine amidohydrolase (CBPAH)
   N-Carbamoylputrescine + 2 H_2O + H+ -> Bicarbonate + Ammonium + Putrescine  (cytosol)
   Genes: WP_056848727.1

198. Phosphoenolpyruvate carboxylase (PEPC)
   Bicarbonate + Phosphoenolpyruvate -> Oxaloacetate + Phosphate  (cytosol)
   Genes: WP_056850626.1

199. L-Aspartate 2-oxoglutarate aminotransferase (LASP2OA)
   L-Arogenate + Oxaloacetate <-> L-Aspartate + H+ + Prephenate  (cytosol)

200. Aspartate racemase (ASPR), EC 5.1.1.13
   D-Aspartate <-> L-Aspartate  (cytosol)
   Genes: WP_056850926.1

201. Agmatine/putrescine antiporter (periplasm) (AGMPTRCtpp)
   Agmatine [periplasm] + Putrescine [cytosol] <-> Agmatine [cytosol] + Putrescine [periplasm]

202. 3,5-cyclic-nucleotide phosphodiesterase (CDGUNPD)
   Cyclic diguanosine monophosphate + H_2O -> 5-Phosphoguanylyl(3->5)guanosine + H+  (cytosol)
   Genes: WP_029274338.1 or WP_056849091.1 or WP_056849229.1 or WP_056850063.1 or WP_056851605.1

203. Linear diguanylate phosphodiesterase (LDGUNPD)
   5-Phosphoguanylyl(3->5)guanosine + H_2O -> 2 GMP + H+  (cytosol)

204. L-Cysteinylglycine (Cys-Gly) transport via ABC system (periplasm) (CGLYabcpp)
   ATP [cytosol] + Cys Gly [periplasm] + H_2O [cytosol] -> ADP [cytosol] + Cys Gly [cytosol] + H+ [cytosol] + Phosphate [cytosol]
   Genes: WP_056851982.1

205. Choline transport via ABC system (periplasm) (CHLabcpp)
   ATP [cytosol] + Choline [periplasm] + H_2O [cytosol] -> ADP [cytosol] + Choline [cytosol] + H+ [cytosol] + Phosphate [cytosol]
   Genes: WP_056850177.1

206. Choline transport via proton antiport (periplasm) (CHLt3pp)
   Choline [cytosol] + H+ [periplasm] -> Choline [periplasm] + H+ [cytosol]
   Genes: WP_056850663.1

207. Choline sulfate transport in via ABC system (CHOLSabc_1)
   ATP [cytosol] + Choline sulfate [extracellular space] + H_2O [cytosol] -> ADP [cytosol] + Choline sulfate [cytosol] + H+ [cytosol] + Phosphate [cytosol]
   Genes: WP_056850177.1

208. 4 carboxy 2 hydroxymuconate 6 semialdehyde dehydrogenase (CMCMSAD), EC 1.1.1.312, 1.2.1.60
   2-Hydroxy-5-carboxymethylmuconate-Semialdehyde + H_2O + NAD+ -> 5-Carboxymethyl-2-hydroxymuconate + 2 H+ + NADH  (cytosol)

209. Cobalt (Co+2) ABC transporter (periplasm) (COBALT2abcpp)
   ATP [cytosol] + Cobalt [cytosol] + H_2O [cytosol] -> ADP [cytosol] + Cobalt [periplasm] + H+ [cytosol] + Phosphate [cytosol]
   Genes: WP_056848199.1

210. Creatinase (CREAT)
   Creatine cytosol + H_2O -> Sarcosine + Urea  (cytosol)

211. D-carnitine transport via ABC system (periplasm) (CRNDabcpp)
   ATP [cytosol] + D-Carnitine [periplasm] + H_2O [cytosol] -> ADP [cytosol] + D-Carnitine [cytosol] + H+ [cytosol] + Phosphate [cytosol]
   Genes: WP_056850033.1

212. L-carnitine/D-carnitine antiporter (periplasm) (CRNt8pp)
   D-Carnitine [cytosol] + L-Carnitine [periplasm] -> D-Carnitine [periplasm] + L-Carnitine [cytosol]

213. Carnitine 3 dehydrogenase (CRNDH)
   L-Carnitine + NAD+ -> 3 dehydrocarnitine + H+ + NADH  (cytosol)

214. 3 oxoacid CoA transferase  Succinyl CoA dehydrocarnitine (OCOAT4)
   3 dehydrocarnitine + Succinyl-CoA -> 3 dehydrocarnitine coenzyme A + Succinate  (cytosol)
   Genes: WP_056849993.1

215. Fumarate reductase / succinate dehydrogenase (irreversible) (periplasmic, membrane potential dissipating) (FRD2rpp)
   2 H+ [periplasm] + Menaquinone 8 [cytosol] + Succinate [cytosol] -> Fumarate [cytosol] + 2 H+ [cytosol] + Menaquinol 8 [cytosol]
   Genes: WP_056848309.1 and WP_056848310.1 and WP_056848311.1

216. Fumarate reductase NADH (FRDx)
   Fumarate + H+ + NADH -> NAD+ + Succinate  (cytosol)
   Genes: WP_056852012.1

217. Maleate cis trans isomerase (MALEI), EC 5.2.1.1
   Maleate <-> Fumarate  (cytosol)

218. Quinol monooxygenase (menaquinol 8) (QMO3)
   Menaquinol 8 + 2 O_2 -> 2 H+ + Menaquinone 8 + 2 Superoxide anion  (cytosol)

219. Selenate reductase (SELR)
   Menaquinol 8 + Selenate -> H_2O + Menaquinone 8 + Selenite  (cytosol)
   Genes: WP_056850235.1

220. L-carnitine transport via ABC system (periplasm) (CRNabcpp)
   ATP [cytosol] + L-Carnitine [periplasm] + H_2O [cytosol] -> ADP [cytosol] + L-Carnitine [cytosol] + H+ [cytosol] + Phosphate [cytosol]
   Genes: WP_056850033.1 or WP_056850177.1

221. Chromate transport via ABC system (periplasm) (CRO4abcpp)
   ATP [cytosol] + Chromate [periplasm] + H_2O [cytosol] -> ADP [cytosol] + Chromate [cytosol] + H+ [cytosol] + Phosphate [cytosol]
   Genes: WP_056849668.1 or WP_056850957.1

222. Chromate transport out via proton antiport (cytoplasm to periplasm) (CRO4t3pp)
   Chromate [cytosol] + H+ [periplasm] -> Chromate [periplasm] + H+ [cytosol]
   Genes: WP_056848791.1

223. Crotonobetaine transport via ABC system (periplasm) (CTBTabcpp)
   ATP [cytosol] + Crotonobetaine [periplasm] + H_2O [cytosol] -> ADP [cytosol] + Crotonobetaine [cytosol] + H+ [cytosol] + Phosphate [cytosol]
   Genes: WP_056850033.1

224. Cronobetaine outward transport (H+ antiport) (CTBTt2rpp)
   Crotonobetaine [periplasm] + H+ [periplasm] <-> Crotonobetaine [cytosol] + H+ [cytosol]
   Genes: WP_056848096.1

225. DATP amine hydrolysis (spontaneous) (DATPHs)
   DATP + H_2O + H+ -> DITP(4-) + Ammonium  (cytosol)
   Genes: none (spontaneous)

226. Nucleoside-triphosphatase (dITP) (NTP11)
   DITP(4-) + H_2O -> DIDP; 2'-deoxyinosine-5'-diphosphate(3-) + H+ + Phosphate  (cytosol)
   Genes: WP_056848487.1

227. 2 3 dihydroxybenzoylserine hydrolase (DHBSH_1)
   2,3-dihydroxybenzoylserine + H_2O -> 2,3-Dihydroxybenzoate + L-Serine  (cytosol)

228. DH23t
   2,3-Dihydroxybenzoate [cytosol] + H+ [cytosol] -> 2,3-dihydroxybenzoate [extracellular space]

229. Dipeptide transport via ABC system  gly asp (DIPEPabc13)
   ATP [cytosol] + Gly asp L [extracellular space] + H_2O [cytosol] -> ADP [cytosol] + Gly asp L [cytosol] + H+ [cytosol] + Phosphate [cytosol]
   Genes: WP_056849367.1 or (WP_056848685.1 and WP_056850990.1 and WP_056851982.1)

230. Dipeptide transport via ABC system  cgly (DIPEPabc15)
   ATP [cytosol] + Cys Gly [extracellular space] + H_2O [cytosol] -> ADP [cytosol] + Cys Gly [cytosol] + H+ [cytosol] + Phosphate [cytosol]
   Genes: WP_056849367.1 or (WP_056848685.1 and WP_056850990.1 and WP_056851982.1)

231. ECHA191
   CoA-24-ene-cholest-4-en-3-one C8 side chain + H_2O <-> CoA-24-hydroxy-cholest-4-en-3-one C8 side chain  (cytosol)

232. FADB2
   CoA-24-hydroxy-cholest-4-en-3-one C8 side chain + NAD+ -> H+ + NADH + CoA-24-one-cholest-4-en-3-one C8 side chain  (cytosol)

233. MNXR76950 (FADE51)
   CoA + CoA-24-one-cholest-4-en-3-one C8 side chain -> CoA-cholest-4-en-3-one C5 side chain + Propanoyl-CoA  (cytosol)

234. MNXR87732 (CHOLCOA)
   CoA-cholest-4-en-3-one C5 side chain + FAD -> CoA-22-ene-cholest-4-en-3-one C5 side chain + FADH2  (cytosol)

235. ECHA192
   CoA-22-ene-cholest-4-en-3-one C5 side chain + H_2O <-> CoA-22-hydroxy-cholest-4-en-3-one C5 side chain  (cytosol)

236. FADB3
   CoA-22-hydroxy-cholest-4-en-3-one C5 side chain + NAD+ -> H+ + NADH + CoA-22-one-cholest-4-en-3-one C5 side chain  (cytosol)

237. MNXR22325 (FADE52)
   CoA + CoA-22-one-cholest-4-en-3-one C5 side chain -> Acetyl-CoA + CoA-cholest-4-en-3-one C3 side chain  (cytosol)

238. MNXR87738 (FADE282)
   CoA-cholest-4-en-3-one C3 side chain + FAD + H+ -> CoA-20-ene-cholest-4-en-3-one C5 side chain + FADH2  (cytosol)

239. ECHA193
   CoA-20-ene-cholest-4-en-3-one C5 side chain + H_2O <-> CoA-20-hydroxy-cholest-4-en-3-one C5 side chain  (cytosol)

240. MNXR76960 (PRCOA1)
   CoA-20-hydroxy-cholest-4-en-3-one C5 side chain -> Androst-4-ene-3,17-dione + 4 H+ + Propanoyl-CoA  (cytosol)

241. MNXR85993 (KSTD)
   Androst-4-ene-3,17-dione + NAD+ -> Androsta-1,4-diene-3,17-dione + H+ + NADH  (cytosol)

242. R09860 (KSH)
   Androsta-1,4-diene-3,17-dione + H+ + NADH + O_2 -> 9alpha-Hydroxyandrosta-1,4-diene-3,17-dione + H_2O + NAD+  (cytosol)
   Genes: WP_056848496.1

243. MNXR19078 (3HSA)
   9alpha-Hydroxyandrosta-1,4-diene-3,17-dione -> Secophenol  (cytosol)

244. MNXR75761 (HSA)
   Secophenol + Reduced FMN + O_2 -> 3,4-Dihydroxy-9,10-secoandrosta-1,3,5(10)-triene-9,17-dione + FMN C17H19N4O9P + H_2O  (cytosol)

245. R04597 (HSAC)
   3,4-Dihydroxy-9,10-secoandrosta-1,3,5(10)-triene-9,17-dione + O_2 -> 9,10-disecoandrosta-1(10),2-dien-4-oate  (cytosol)

246. MNXR76953 (HDAD)
   9,10-disecoandrosta-1(10),2-dien-4-oate + H_2O -> (2Z,4Z)-2-Hydroxyhexa-2,4-dienoic acid + 3-[(3aS,4S,7aS)-7a-Methyl-1,5-dioxo-octahydro-1H-inden-4-yl]propanoic acid  (cytosol)
   Genes: WP_056851826.1

247. R09960 (HSAE)
   H_2O + (2Z,4Z)-2-Hydroxyhexa-2,4-dienoic acid -> 4-Hydroxy-2-oxohexanoic acid + H+  (cytosol)

248. 4-hydroxy-2-oxopentanoate aldolase(p-xylene) (HOPNTAL2), EC 4.1.3.39, 4.1.3.43
   4-Hydroxy-2-oxohexanoic acid -> Propanal + Pyruvate  (cytosol)

249. HIPA
   H+ + 3-[(3aS,4S,7aS)-7a-Methyl-1,5-dioxo-octahydro-1H-inden-4-yl]propanoic acid + NADH -> 3-[(3aS,4S,7aS)-7a-Methyl-1-hydroxy-5-oxo-octahydro-1H-inden-4-yl]propanoic acid + NAD+  (cytosol)

250. IPDAB
   3-[(3aS,4S,7aS)-7a-Methyl-1-hydroxy-5-oxo-octahydro-1H-inden-4-yl]propanoic acid + ATP + CoA + 3 H+ -> 5-hydroxy-3-[(3aS,4S,5R,7aS)-7a-methyl-1,5-dioxo-octahydro-1H-inden-4-yl]propanoyl-CoA + AMP + Diphosphate  (cytosol)

251. MNXR87739 (FADE30)
   5-hydroxy-3-[(3aS,4S,5R,7aS)-7a-methyl-1,5-dioxo-octahydro-1H-inden-4-yl]propanoyl-CoA + FAD -> FADH2 + (2E)-3-[(3aS,4S,5R,7aS)-5-hydroxy-7a-methyl-1-oxo-octahydro-1H-inden-4-yl]prop-2-enoyl-CoA  (cytosol)

252. MNXR84970 (ECHA20)
   H_2O + (2E)-3-[(3aS,4S,5R,7aS)-5-hydroxy-7a-methyl-1-oxo-octahydro-1H-inden-4-yl]prop-2-enoyl-CoA -> 3-[(3aS,4S,5R,7aS)-5-hydroxy-7a-methyl-1-oxo-octahydro-1H-inden-4-yl]-3-hydroxypropanoyl-CoA  (cytosol)

253. MNXR22345 (CHCD)
   3-[(3aS,4S,5R,7aS)-5-hydroxy-7a-methyl-1-oxo-octahydro-1H-inden-4-yl]-3-hydroxypropanoyl-CoA + NAD+ -> H+ + 3-[(3aS,4S,5R,7aS)-5-hydroxy-7a-methyl-1-oxo-octahydro-1H-inden-4-yl]-3-oxopropanoyl-CoA + NADH  (cytosol)

254. HIAA
   H_2O + 3-[(3aS,4S,5R,7aS)-5-hydroxy-7a-methyl-1-oxo-octahydro-1H-inden-4-yl]-3-oxopropanoyl-CoA -> Acetyl-CoA + 3-[(3aS,4S,5R,7aS)-5-hydroxy-7a-methyl-1-oxo-octahydro-1H-indene-4-carboxylate  (cytosol)

255. THIA Transport (HIAt)
   3-[(3aS,4S,5R,7aS)-5-hydroxy-7a-methyl-1-oxo-octahydro-1H-indene-4-carboxylate [extracellular space] <-> 3-[(3aS,4S,5R,7aS)-5-hydroxy-7a-methyl-1-oxo-octahydro-1H-indene-4-carboxylate [cytosol]

256. 3 hydroxyacyl CoA dehydratase  3 hydroxybutanoyl CoA (ECOAH1_1), EC 4.2.1.150, 4.2.1.17, 4.2.1.55
   S 3 Hydroxybutyryl CoA <-> Crotonoyl-CoA + H_2O  (cytosol)

257. 3 hydroxyacyl CoA dehydratase  3 hydroxy  11Z  octadecenyl CoA (ECOAH25)
   3 hydroxy 11Z octadecenyl CoA <-> H_2O + Trans cis octadeca 2 11 dienoyl CoA  (cytosol)

258. 3 hydroxyacyl CoA dehydratase  3 hydroxydodecanoyl CoA (ECOAH5_1), EC 4.2.1.17, 4.2.1.74
   (S)-3-Hydroxydodecanoyl-CoA <-> H_2O + Trans Dodec 2 enoyl CoA  (cytosol)

259. 3-hydroxyacyl-CoA dehydratase (3-hydroxyoctadecanoyl-CoA) (ECOAH8), EC 4.2.1.134, 4.2.1.17
   (S)-3-Hydroxyoctadecanoyl-CoA <-> H_2O + Trans-Octadec-2-enoyl-CoA  (cytosol)
   Genes: WP_056848229.1

260. D-fructose 1-phosphate phosphatase (F1PP)
   D-Fructose 1-phosphate + H_2O -> D-Fructose + Phosphate  (cytosol)
   Genes: WP_056850942.1

261. D-fructose 6-phosphate phosphatase (F6PP)
   D-Fructose 6-phosphate + H_2O -> D-Fructose + Phosphate  (cytosol)
   Genes: WP_056850942.1

262. Linoleoyl-CoA hydrolase (18:2(9Z,12Z)) (FACOAE1829Z12Z), EC 3.1.2.2
   H_2O + Linoleic coenzyme A -> CoA + H+ + Linoleic acid (all cis C18:2) n-6  (cytosol)

263. Fatty-acid-CoA thioesterase (octanoate) (FACOAE80)
   H_2O + Octanoyl-CoA (n-C8:0CoA) -> CoA + H+ + Octanoate (n-C8:0)  (cytosol)

264. Fatty acid oxidation (tetradecanoate) (FAO1)
   ATP + 7 CoA + 6 FAD + 6 H_2O + 6 NAD+ + Tetradecanoate (n-C14:0) -> 7 Acetyl-CoA + AMP + 6 FADH2 + 6 H+ + 6 NADH + Diphosphate  (cytosol)

265. Fatty acid oxidation (octadecanoate) (FAO3)
   ATP + 9 CoA + 8 FAD + 8 H_2O + 8 NAD+ + Octadecanoate (n-C18:0) -> 9 Acetyl-CoA + AMP + 8 FADH2 + 8 H+ + 8 NADH + Diphosphate  (cytosol)

266. Iron (II) transport via ABC system (GTP) (periplasm) (FE2Gabcpp)
   Iron (II) [periplasm] + GTP [cytosol] + H_2O [cytosol] -> Iron (II) [cytosol] + GDP [cytosol] + H+ [cytosol] + Phosphate [cytosol]
   Genes: WP_056848351.1 or WP_056850417.1

267. Iron(II) transport out via antiport (periplasm) (FE2t4pp)
   Iron (II) [cytosol] + H+ [periplasm] + Potassium [periplasm] -> Iron (II) [periplasm] + H+ [cytosol] + Potassium [cytosol]
   Genes: WP_056850936.1 or (WP_056849960.1 and WP_056849961.1)

268. Iron (II) transport via ABC system (periplasm) (FE2abcpp)
   ATP [cytosol] + Iron (II) [periplasm] + H_2O [cytosol] -> ADP [cytosol] + Iron (II) [cytosol] + H+ [cytosol] + Phosphate [cytosol]
   Genes: WP_056848351.1

269. Ferrypyoverdine  dissociation reduction  Pputida specific (FE3PYOVDDR2)
   2 Ferrypyoverdine P putida KT2440 specific + Reduced pyrroloquinoline-quinone <-> 2 Iron (II) + 2 H+ + Pyrroloquinoline-quinone + 2 Pyoverdine P putida specific  (periplasm)

270. Alcohol dehydrogenase  forward rxn  ethanol   acetaldehyde (ALCDpp)
   Ethanol + Pyrroloquinoline-quinone -> Acetaldehyde + Reduced pyrroloquinoline-quinone  (periplasm)

271. Pyoverdine export system (PYOVD2tex)
   ATP [cytosol] + H_2O [cytosol] + Pyoverdine P putida specific [periplasm] -> ADP [cytosol] + H+ [cytosol] + Phosphate [cytosol] + Pyoverdine P putida specific [extracellular space]
   Genes: WP_056848927.1 and WP_056849851.1 and WP_082454886.1

272. Ferripyoverdine complex formation  P putida KT2440 specific (FE3PYOVDL2)
   Iron (III) + Pyoverdine P putida specific <-> Ferrypyoverdine P putida KT2440 specific  (extracellular space)
   Genes: none (spontaneous)

273. Ferrypioverdine  Pputida specific  Ton dependent transport (FE3PYOVD2tonex)
   Ferrypyoverdine P putida KT2440 specific [extracellular space] + H+ [periplasm] -> Ferrypyoverdine P putida KT2440 specific [periplasm] + H+ [cytosol]
   Genes: WP_056850763.1 or (WP_056848738.1 and WP_056850763.1)

274. Potassium transport via uniport (facilitated diffusion) (Kt1)
   Potassium [extracellular space] <-> Potassium [cytosol]
   Genes: WP_056850152.1

275. Iron transport from ferric-dicitrate via ABC system (periplasm) (FE3DCITabcpp)
   ATP [cytosol] + Fe(III)dicitrate [periplasm] + H_2O [cytosol] -> ADP [cytosol] + 2 Citrate [cytosol] + Iron (III) [cytosol] + H+ [cytosol] + Phosphate [cytosol]

276. Iron (III) transport via ABC system (GTP) (periplasm) (FE3Gabcpp)
   Iron (III) [periplasm] + GTP [cytosol] + H_2O [cytosol] -> Iron (III) [cytosol] + GDP [cytosol] + H+ [cytosol] + Phosphate [cytosol]
   Genes: WP_056850417.1

277. Iron (III) transport via ABC system (periplasm to cytoplasm) (FE3abcpp), EC 3.6.3.30
   ATP [cytosol] + Iron (III) [periplasm] + H_2O [cytosol] -> ADP [cytosol] + Iron (III) [cytosol] + H+ [cytosol] + Phosphate [cytosol]
   Genes: WP_056850957.1

278. Enterochelin transport2 via ABC system periplasm (FEENTER2tpp)
   ATP [cytosol] + Enterochelin [cytosol] + H_2O [cytosol] -> ADP [cytosol] + Enterochelin [periplasm] + H+ [cytosol] + Phosphate [cytosol]
   Genes: WP_056848244.1

279. Enterochelin transport (secretion periplasm) (FEENTERtex)
   Enterochelin [periplasm] + H+ [periplasm] -> Enterochelin [extracellular space] + H+ [cytosol]
   Genes: WP_056850935.1

280. Fe-enterobactin transport via ABC system (periplasm) (FEENTERabcpp), EC 3.6.3.34
   ATP [cytosol] + Fe-enterobactin [periplasm] + H_2O [cytosol] -> ADP [cytosol] + Fe-enterobactin [cytosol] + H+ [cytosol] + Phosphate [cytosol]

281. Fe-enterobactin reduction (Fe(III)-unloading) (FEENTERR2)
   2 Fe-enterobactin + Reduced FMN -> 2 Enterochelin + 2 Iron (II) + FMN C17H19N4O9P + 2 H+  (cytosol)

282. Enterochelin transport (secretion) (FEENTERtpp)
   Enterochelin [cytosol] + H+ [periplasm] -> Enterochelin [periplasm] + H+ [cytosol]
   Genes: WP_056851108.1

283. Hydrolysis of galactomannan (GALMAN4)
   Galactomannan(n=4 repeat units mannose, alpha-1,4 man) + 3 H_2O -> D-Galactose + 3 D-Mannose  (cytosol)
   Genes: WP_056849208.1 and WP_056850741.1

284. Aldose 1 epimerase (GALM)
   D-Galactose <-> Alpha D galactose  (cytosol)

285. Galactokinase (GALK2)
   Alpha D galactose + ATP -> ADP + Alpha-D-Galactose 1-phosphate + H+  (cytosol)
   Genes: WP_056849295.1

286. Galactomannan transport via ABC system (GALMAN4abc)
   ATP [cytosol] + Galactomannan(n=4 repeat units mannose, alpha-1,4 man) [extracellular space] + H_2O [cytosol] -> ADP [cytosol] + Galactomannan(n=4 repeat units mannose, alpha-1,4 man) [cytosol] + H+ [cytosol] + Phosphate [cytosol]
   Genes: WP_056850990.1

287. Hydrolysis of galactomannan (GALMAN6)
   Galactomannan(n=6 repeat units mannose, alpha-1,4 man) + 5 H_2O -> 2 D-Galactose + 4 D-Mannose  (cytosol)
   Genes: WP_056849208.1 and WP_056850741.1

288. Galactomannan transport via ABC system (GALMAN6abc)
   ATP [cytosol] + Galactomannan(n=6 repeat units mannose, alpha-1,4 man) [extracellular space] + H_2O [cytosol] -> ADP [cytosol] + Galactomannan(n=6 repeat units mannose, alpha-1,4 man) [cytosol] + H+ [cytosol] + Phosphate [cytosol]
   Genes: WP_056850990.1

289. GDP-mannose phyrophosphatase (GDPMNP), EC 3.6.1.-, 3.6.1.21
   GDP-D-mannose + H_2O -> GMP + 2 H+ + D-Mannose 1-phosphate  (cytosol)
   Genes: WP_056849550.1

290. GDTPR
   H_2O + PppGpp -> 8 H+ + Phosphate + Guanosine 3',5'-bis(diphosphate)  (cytosol)
   Genes: WP_056851323.1

291. Gamma-glutamyl-gamma-aminobutyric acid hydrolase (GGGABAH), EC 3.5.1.94
   Gamma-glutamyl-gamma aminobutyric acid + H_2O -> 4-Aminobutanoate + L-Glutamate  (cytosol)
   Genes: WP_056851944.1

292. Hydrolysis of glucomannan (GLCMAN4)
   Glucomannan (n=4 repeat units, glc beta-1,4 man) + 3 H_2O -> D-Glucose + 3 D-Mannose  (cytosol)
   Genes: WP_056849208.1 and WP_056850741.1

293. Aldose 1-epimerase (glucose) (GALM1)
   D-Glucose (glc__bD[c]) <-> D-Glucose (glc__D[c])  (cytosol)
   Genes: WP_056849203.1

294. GalMr_2
   Alpha D-glucose <-> D-Glucose  (cytosol)
   Genes: WP_056849346.1

295. Glucomannan transport via ABC system (GLCMAN4abc)
   ATP [cytosol] + Glucomannan (n=4 repeat units, glc beta-1,4 man) [extracellular space] + H_2O [cytosol] -> ADP [cytosol] + Glucomannan (n=4 repeat units, glc beta-1,4 man) [cytosol] + H+ [cytosol] + Phosphate [cytosol]
   Genes: WP_056850990.1

296. Hydrolysis of glucomannan (GLCMAN6)
   Glucomannan (n=6 repeat units, glc beta-1,4 man) + 5 H_2O -> 2 D-Glucose + 4 D-Mannose  (cytosol)
   Genes: WP_056849208.1 and WP_056850741.1

297. Glucomannan transport via ABC system (GLCMAN6abc)
   ATP [cytosol] + Glucomannan (n=6 repeat units, glc beta-1,4 man) [extracellular space] + H_2O [cytosol] -> ADP [cytosol] + Glucomannan (n=6 repeat units, glc beta-1,4 man) [cytosol] + H+ [cytosol] + Phosphate [cytosol]
   Genes: WP_056850990.1

298. Alpha-glucuronidase, de-branching xylan (GLCURS1)
   H_2O + Xylan <-> D-Glucuronate + Xylotetraose  (cytosol)

299. Exo-xylosidase (XYLOS1)
   3 H_2O + Xylotetraose <-> 4 D-Xylose  (cytosol)
   Genes: WP_056848698.1

300. Exo-xylosidase (XYLOS2)
   2 H_2O + Xylotriose <-> 3 D-Xylose  (cytosol)
   Genes: WP_056848698.1

301. Exo-xylosidase (XYLOS3)
   H_2O + Xylobiose <-> 2 D-Xylose  (cytosol)
   Genes: WP_056848698.1

302. Glucan hydrolysis by beta-1,4- and beta-1,3 glucosidase (GLS)
   Beta-1,3/1,4-glucan (Barley, n=4, Glc beta1->3,4 Glc) + 3 H_2O -> 4 D-Glucose  (cytosol)
   Genes: WP_056848698.1 or WP_056850617.1

303. Glucan hydrolysis by beta-1,4- and beta-1,3 glucosidase (GLS2)
   Beta-1,3/1,4-glucan (Barley, n=6, Glc beta1->3,4 Glc) + 5 H_2O -> 6 D-Glucose  (cytosol)
   Genes: WP_056848698.1 or WP_056850617.1

304. Glucan transport via ATP transporter (GLUCAN2abc)
   ATP [cytosol] + Beta-1,3/1,4-glucan (Barley, n=6, Glc beta1->3,4 Glc) [extracellular space] + H_2O [cytosol] -> ADP [cytosol] + Beta-1,3/1,4-glucan (Barley, n=6, Glc beta1->3,4 Glc) [cytosol] + H+ [cytosol] + Phosphate [cytosol]

305. Glucan transport via ATP transporter (GLUCANabc)
   ATP [cytosol] + Beta-1,3/1,4-glucan (Barley, n=4, Glc beta1->3,4 Glc) [extracellular space] + H_2O [cytosol] -> ADP [cytosol] + Beta-1,3/1,4-glucan (Barley, n=4, Glc beta1->3,4 Glc) [cytosol] + H+ [cytosol] + Phosphate [cytosol]

306. Glycine betaine CoA thioesterase (GLYBCOAT)
   Glycine betaine coenzyme A + H_2O -> CoA + Glycine betaine + H+  (cytosol)

307. Glycine betaine transport via proton antiport (periplasm) (GLYBt3pp)
   Glycine betaine [cytosol] + H+ [periplasm] -> Glycine betaine [periplasm] + H+ [cytosol]
   Genes: WP_056850663.1

308. Glycine betaine transport via ABC system (periplasm) (GLYBabcpp)
   ATP [cytosol] + Glycine betaine [periplasm] + H_2O [cytosol] -> ADP [cytosol] + Glycine betaine [cytosol] + H+ [cytosol] + Phosphate [cytosol]
   Genes: WP_056850033.1 or WP_056850177.1

309. Glycine betaine transport via proton symport (periplasm) (GLYBt2pp)
   Glycine betaine [periplasm] + H+ [periplasm] -> Glycine betaine [cytosol] + H+ [cytosol]
   Genes: WP_056848096.1

310. Dipeptide transport via ABC system gly-gln (GLYGLNtr)
   ATP [cytosol] + Gly-Gln [extracellular space] + H_2O [cytosol] -> ADP [cytosol] + Gly-Gln [cytosol] + H+ [cytosol] + Phosphate [cytosol]
   Genes: WP_056849367.1

311. Tripeptide transport (GLYGLYGLNtr)
   ATP [cytosol] + Glycine-glycine-glutamine tripeptide [extracellular space] + H_2O [cytosol] -> ADP [cytosol] + Glycine-glycine-glutamine tripeptide [cytosol] + H+ [cytosol] + Phosphate [cytosol]
   Genes: WP_056849367.1

312. Gly-Leu ABC transporters (GLYLEUtr)
   ATP [cytosol] + Gly-Leu [extracellular space] + H_2O [cytosol] -> ADP [cytosol] + Gly-Leu [cytosol] + Phosphate [cytosol]
   Genes: WP_056849367.1

313. Dipeptide transport via ABC system gly-met (GLYMETtr)
   ATP [cytosol] + Gly-Met [extracellular space] + H_2O [cytosol] -> ADP [cytosol] + Gly-Met [cytosol] + H+ [cytosol] + Phosphate [cytosol]
   Genes: WP_056849367.1

314. Glyoxalase III (GLYOX3), EC 4.2.1.130
   H_2O + Methylglyoxal -> H+ + D-Lactate  (cytosol)
   Genes: WP_056850540.1

315. Gly-Phe ABC transporters (GLYPHEtr)
   ATP [cytosol] + Gly-Phe [extracellular space] + H_2O [cytosol] -> ADP [cytosol] + Gly-Phe [cytosol] + Phosphate [cytosol]
   Genes: WP_056849367.1

316. Phosphogluconate phosphatase (GNP)
   6-Phospho-D-gluconate + H_2O -> D-Gluconate + Phosphate  (cytosol)
   Genes: WP_056850942.1

317. 5-keto-D-gluconate 5-reductase (5DKGR)
   D-Gluconate + NAD+ <-> 5-Dehydro-D-gluconate + H+ + NADH  (cytosol)
   Genes: WP_056848655.1

318. Glycerophosphodiester phosphodiesterase (Glycerophosphoglycerol) (GPDDA4_1)
   Glycerophosphoglycerol [extracellular space] + H_2O [cytosol] -> Glycerol 3-phosphate [cytosol] + Glycerol [cytosol] + H+ [cytosol]
   Genes: WP_056849038.1 or WP_082454890.1

319. Glycerol 3 phosphate dehydrogenase  menaquinone 7 (G3PD4)
   Glycerol 3-phosphate + Menaquinone 7 -> Dihydroxyacetone phosphate + Menaquinol 7  (cytosol)
   Genes: WP_056848846.1

320. Menaquinol oxidase  71 protons (CYTB_B2)
   2 H+ [cytosol] + Menaquinol 7 [cytosol] + 0.5 O_2 [cytosol] -> H_2O [cytosol] + 2 H+ [extracellular space] + Menaquinone 7 [cytosol]
   Genes: WP_056848403.1 or WP_056851291.1 or WP_056851292.1

321. GSEALD
   L-Glutamate 1-semialdehyde + H_2O + NADP+ -> L-Glutamate + 2 H+ + NADPH  (cytosol)

322. Reduced glutathione via ABC system (periplasm) (GTHRDabcpp)
   ATP [cytosol] + Reduced glutathione [periplasm] + H_2O [cytosol] -> ADP [cytosol] + Reduced glutathione [cytosol] + H+ [cytosol] + Phosphate [cytosol]
   Genes: (WP_056848685.1 and WP_056850258.1 and WP_056851982.1) or (WP_056848685.1 and WP_056850258.1 and WP_056850990.1 and WP_056851982.1)

323. Arsenate reductase (ASR), EC 1.20.4.1
   Arsenate + 2 Reduced glutathione + 2 H+ -> Arsenite + Oxidized glutathione + H_2O  (cytosol)
   Genes: WP_056849833.1

324. Arsenite transporter via sodium antiport (periplasm) (ASO3t4pp)
   Arsenite [cytosol] + Sodium [periplasm] -> Arsenite [periplasm] + Sodium [cytosol]
   Genes: WP_056851620.1

325. Arsenite transport via diffusion (extracellular to periplasm) (ASO3tex)
   Arsenite [extracellular space] <-> Arsenite [periplasm]

326. Glutathione transport (GTHRDt2_1)
   ATP [cytosol] + Reduced glutathione [extracellular space] + H_2O [cytosol] -> ADP [cytosol] + Reduced glutathione [cytosol] + H+ [cytosol] + Phosphate [cytosol]
   Genes: WP_056849569.1 or WP_056850614.1 or WP_056851566.1

327. GTP amine hydrolysis (spontaneous) (GTPHs)
   GTP + H_2O + H+ -> Ammonium + XTP  (cytosol)
   Genes: none (spontaneous)

328. Histidinol-phosphatase (HISTP_1)
   H_2O + L-Histidinol phosphate -> L-Histidinol + Phosphate  (cytosol)
   Genes: WP_056849732.1